One subsystem of 1126011.4 (emmamglass/PATHGENN), a genome-scale metabolic model of Listeria monocytogenes 07PF0776: 38 reactions.
The model file names no subsystems; reactions are grouped by the subsystem or pathway that their identifiers have in BiGG, VMH, KEGG or MetaCyc, so a group may be only a fragment of its pathway.

reaction | equation | compartment | EC | gene rule | PMID
Cotransport of L-methionine and H+ | 2 L-Methionine [extracellular] + 2 H+ [extracellular] <=> 2 L-Methionine [cytosol] + 2 H+ [cytosol] | several | - | - | -
Biotin ABC transporter | BIOT [extracellular] + H2O [extracellular] + ATP [cytosol] => ADP [cytosol] + Phosphate [cytosol] + H+ [cytosol] + BIOT [cytosol] | several | - | - | -
Nitrite reductase (Ubiquinol-8) | Nitrite [extracellular] + 3 Ubiquinol-8 [extracellular] + H+ [extracellular] => 2 H2O [cytosol] + NH3 [cytosol] + 3 Ubiquinone-8 [cytosol] | several | - | - | -
Chloride/Proton Antiport | 2 Cl- [extracellular] + H+ [extracellular] <=> H+ [cytosol] + 2 Cl- [cytosol] | several | - | - | -
Nonpolar-Amino-Acid-Transporting Atpase | L-Proline [extracellular] + H2O [extracellular] + ATP [cytosol] => ADP [cytosol] + Phosphate [cytosol] + H+ [cytosol] + L-Proline [cytosol] | several | 3.6.3.22 | - | -
Cotransport of L-phenylalanine and H+ | 2 L-Phenylalanine [extracellular] + 2 H+ [extracellular] <=> 2 L-Phenylalanine [cytosol] + 2 H+ [cytosol] | several | - | - | -
Monosaccharide-Transporting Atpase | Thyminose [extracellular] + H2O [extracellular] + ATP [cytosol] => ADP [cytosol] + Phosphate [cytosol] + H+ [cytosol] + Thyminose [cytosol] | several | 3.6.3.17 | - | -
Mg2+-Importing Atpase | Mg [extracellular] + H2O [extracellular] + ATP [cytosol] => ADP [cytosol] + Phosphate [cytosol] + H+ [cytosol] + Mg [cytosol] | several | 3.6.3.2, 7.2.2.m | - | -
Light_rxn_1 | 2 NADPH [cytosol] + O2 [cytosol] + 14 H+ [cytosol] => 2 H2O [extracellular] + 2 NADP [cytosol] + 12 H+ [extracellular] | several | - | - | -
sulfate transport via sodium symport | Sulfate [extracellular] + 2 Na+ [extracellular] <=> 2 Na+ [cytosol] + Sulfate [cytosol] | several | - | - | -
Cotransport of L-cysteine and H+ | 2 H+ [extracellular] + 2 L-Cysteine [extracellular] <=> 2 H+ [cytosol] + 2 L-Cysteine [cytosol] | several | - | - | -
ATP phosphohydrolase (polar-amino-acid-importing) | H2O [extracellular] + ATP [cytosol] + L-Tyrosine [extracellular] => ADP [cytosol] + Phosphate [cytosol] + H+ [cytosol] + L-Tyrosine [cytosol] | several | 3.6.3.21 | - | -
Riboflavin permease | Riboflavin [extracellular] <=> Riboflavin [cytosol] | several | - | - | -
deoxyadenosine transport via diffusion (extracellular to periplasm) | Deoxyadenosine [extracellular] <=> Deoxyadenosine [cytosol] | several | - | - | -
Nonpolar-Amino-Acid-Transporting Atpase | H2O [extracellular] + ATP [cytosol] + L-Tryptophan [extracellular] => ADP [cytosol] + Phosphate [cytosol] + L-Tryptophan [cytosol] + H+ [cytosol] | several | 3.6.3.22 | - | -
Pyridoxine active transporter | Pyridoxol [extracellular] + H2O [cytosol] + ATP [cytosol] => ADP [cytosol] + Phosphate [cytosol] + H+ [cytosol] + Pyridoxol [cytosol] | several | - | - | -
Folate Transport (Plasma Membrane) | Folate [extracellular] <=> Folate [cytosol] | several | - | - | -
Trithionate Reductase | Trithionate [extracellular] + Ubiquinol-8 [extracellular] <=> Sulfite [cytosol] + H2S2O3 [cytosol] + Ubiquinone-8 [cytosol] | several | - | - | -
Cotransport of L-leucine and H+ | 2 H+ [extracellular] + 2 L-Leucine [extracellular] <=> 2 H+ [cytosol] + 2 L-Leucine [cytosol] | several | - | - | -
Nonpolar-Amino-Acid-Transporting Atpase | L-Valine [extracellular] + H2O [extracellular] + ATP [cytosol] => ADP [cytosol] + Phosphate [cytosol] + H+ [cytosol] + L-Valine [cytosol] | several | 3.6.3.22 | - | -
Nicotinamide Transport | Nicotinamide [extracellular] <=> Nicotinamide [cytosol] | several | - | - | -
deoxycytidine transport via diffusion (extracellular to periplasm) | Deoxycytidine [extracellular] <=> Deoxycytidine [cytosol] | several | - | - | -
Thiamine Transport Via Abc System | Thiamin [extracellular] + H2O [extracellular] + ATP [cytosol] => ADP [cytosol] + Phosphate [cytosol] + H+ [cytosol] + Thiamin [cytosol] | several | 7.6.2.p | - | -
Abc-Type Manganese Permease Complex | Mn2+ [extracellular] + H2O [extracellular] + ATP [cytosol] <=> Mn2+ [cytosol] + ADP [cytosol] + Phosphate [cytosol] + H+ [cytosol] | several | 3.6.3.35, 3.A.1.15.-, 7.2.2.c | - | -
Cotransport of L-histidine and H+ | 2 H+ [extracellular] + 2 L-Histidine [extracellular] <=> 2 H+ [cytosol] + 2 L-Histidine [cytosol] | several | - | - | -
calcium efflux  via ABC system | H2O [extracellular] + ATP [cytosol] + Ca2+ [extracellular] <=> ADP [cytosol] + Phosphate [cytosol] + Ca2+ [cytosol] + H+ [cytosol] | several | 3.6.3.-, 3.6.3.8, 7.2.2.h | - | -
Rxnbwi-115367.Ce | Co2+ [extracellular] + H2O [extracellular] + ATP [cytosol] <=> ADP [cytosol] + Phosphate [cytosol] + H+ [cytosol] + Co2+ [cytosol] | several | - | - | -
Light_rxn_2 | 3 ADP [cytosol] + 3 Phosphate [extracellular] + 14 H+ [extracellular] <=> 3 H2O [cytosol] + 3 ATP [cytosol] + 11 H+ [cytosol] | several | - | - | -
D-Glucose Transport Via Pep:Pyr Pts | D-Glucose [extracellular] + Phosphoenolpyruvate [cytosol] => Pyruvate [cytosol] + D-glucose-6-phosphate [cytosol] | several | - | - | -
Trans-Rxnbwi-115637.Ce.Maizeexp.Asn_Asn | H+ [extracellular] + L-Asparagine [extracellular] <=> H+ [cytosol] + L-Asparagine [cytosol] | several | - | - | -
L-isoleucine transport via diffusion (extracellular to periplasm) | L-Isoleucine [extracellular] <=> L-Isoleucine [cytosol] | several | - | - | -
Trans-Rxnbwi-115637.Ce.Maizeexp.Thr_Thr | H+ [extracellular] + L-Threonine [extracellular] <=> H+ [cytosol] + L-Threonine [cytosol] | several | - | - | -
Cotransport of L-glycine and H+ | 2 Glycine [extracellular] + 2 H+ [extracellular] <=> 2 Glycine [cytosol] + 2 H+ [cytosol] | several | - | - | -
aspartate-glutamate peroxisomal shuttle | L-Glutamate [extracellular] + L-Aspartate [extracellular] <=> L-Glutamate [cytosol] + L-Aspartate [cytosol] | several | - | - | -
Cotransport of L-serine and H+ | 2 L-Serine [extracellular] + 2 H+ [extracellular] <=> 2 L-Serine [cytosol] + 2 H+ [cytosol] | several | - | - | -
Cotransport of L-alanine and H+ | 2 L-Alanine [extracellular] + 2 H+ [extracellular] <=> 2 L-Alanine [cytosol] + 2 H+ [cytosol] | several | - | - | -
L-Lysine Transport Out Via Proton Antiport Reversible | L-Lysine [extracellular] + H+ [extracellular] <=> L-Lysine [cytosol] + H+ [cytosol] | several | - | - | -
sodium independent glutamine/arginine exchange | L-Arginine [extracellular] + L-Glutamine [extracellular] <=> L-Arginine [cytosol] + L-Glutamine [cytosol] | several | - | - | -

Subsystem: Transport